Pathway: Purine metabolism - Halomonas sp. A020
KEGG pathway haaz00230
Organism: Halomonas sp. A020 (Prokaryotes > Bacteria > other Gammaproteobacteria > Halomonas)
Projected from a reference pathway through KEGG orthologs, so not all of it need apply to this organism.
Class: Metabolism > Nucleotide metabolism

De novo purine biosynthesis, PRPP + glutamine => IMP (module M00048, complete in this genome)
1) 5-Phospho-alpha-D-ribose 1-diphosphate + L-Glutamine => 5-Phosphoribosylamine. 5-Phosphoribosylamine + Diphosphate + L-Glutamate <=> L-Glutamine + 5-Phospho-alpha-D-ribose 1-diphosphate + H2O (R01072, EC 2.4.2.14). Catalysed by amidophosphoribosyltransferase: purF (HaloA020_27110).
2) 5-Phosphoribosylamine => 5'-Phosphoribosylglycinamide. ATP + 5-Phosphoribosylamine + Glycine <=> ADP + Orthophosphate + 5'-Phosphoribosylglycinamide (R04144, EC 6.3.4.13). Catalysed by phosphoribosylamine---glycine ligase: purD (HaloA020_00080).
3) 5'-Phosphoribosylglycinamide => 5'-Phosphoribosyl-N-formylglycinamide. 10-Formyltetrahydrofolate + 5'-Phosphoribosylglycinamide <=> Tetrahydrofolate + 5'-Phosphoribosyl-N-formylglycinamide (R04325, EC 2.1.2.2). Catalysed by phosphoribosylglycinamide formyltransferase 1: purN (HaloA020_27250).
4) 5'-Phosphoribosyl-N-formylglycinamide => 2-(Formamido)-N1-(5'-phosphoribosyl)acetamidine. ATP + 5'-Phosphoribosyl-N-formylglycinamide + L-Glutamine + H2O <=> ADP + Orthophosphate + 2-(Formamido)-N1-(5'-phosphoribosyl)acetamidine + L-Glutamate (R04463, EC 6.3.5.3). Catalysed by phosphoribosylformylglycinamidine synthase: purL (HaloA020_04710).
5) 2-(Formamido)-N1-(5'-phosphoribosyl)acetamidine => Aminoimidazole ribotide. ATP + 2-(Formamido)-N1-(5'-phosphoribosyl)acetamidine <=> ADP + Orthophosphate + Aminoimidazole ribotide (R04208, EC 6.3.3.1). Catalysed by phosphoribosylformylglycinamidine cyclo-ligase: purM (HaloA020_27260).
6) Aminoimidazole ribotide => 5-Carboxyamino-1-(5-phospho-D-ribosyl)imidazole. ATP + Aminoimidazole ribotide + HCO3- <=> ADP + Orthophosphate + 5-Carboxyamino-1-(5-phospho-D-ribosyl)imidazole (R07404, EC 6.3.4.18). Catalysed by 5-(carboxyamino)imidazole ribonucleotide synthase: purK (HaloA020_00700).
7) 5-Carboxyamino-1-(5-phospho-D-ribosyl)imidazole <=> 1-(5-Phospho-D-ribosyl)-5-amino-4-imidazolecarboxylate (R07405, EC 5.4.99.18). Catalysed by 5-(carboxyamino)imidazole ribonucleotide mutase: purE (HaloA020_00710).
8) 1-(5-Phospho-D-ribosyl)-5-amino-4-imidazolecarboxylate <=> 1-(5'-Phosphoribosyl)-5-amino-4-(N-succinocarboxamide)-imidazole. ATP + 1-(5-Phospho-D-ribosyl)-5-amino-4-imidazolecarboxylate + L-Aspartate <=> ADP + Orthophosphate + 1-(5'-Phosphoribosyl)-5-amino-4-(N-succinocarboxamide)-imidazole (R04591, EC 6.3.2.6). Catalysed by phosphoribosylaminoimidazole-succinocarboxamide synthase: purC (HaloA020_04590).
9) 1-(5'-Phosphoribosyl)-5-amino-4-(N-succinocarboxamide)-imidazole <=> 1-(5'-Phosphoribosyl)-5-amino-4-imidazolecarboxamide. 1-(5'-Phosphoribosyl)-5-amino-4-(N-succinocarboxamide)-imidazole <=> Fumarate + 1-(5'-Phosphoribosyl)-5-amino-4-imidazolecarboxamide (R04559, EC 4.3.2.2). Catalysed by adenylosuccinate lyase: HaloA020_22290.
10) 1-(5'-Phosphoribosyl)-5-amino-4-imidazolecarboxamide => 1-(5'-Phosphoribosyl)-5-formamido-4-imidazolecarboxamide. 10-Formyltetrahydrofolate + 1-(5'-Phosphoribosyl)-5-amino-4-imidazolecarboxamide <=> Tetrahydrofolate + 1-(5'-Phosphoribosyl)-5-formamido-4-imidazolecarboxamide (R04560, EC 2.1.2.3). Catalysed by phosphoribosylaminoimidazolecarboxamide formyltransferase / IMP cyclohydrolase: purH (HaloA020_31530).
11) 1-(5'-Phosphoribosyl)-5-formamido-4-imidazolecarboxamide <=> IMP. IMP + H2O <=> 1-(5'-Phosphoribosyl)-5-formamido-4-imidazolecarboxamide (R01127, EC 3.5.4.10). Catalysed by phosphoribosylaminoimidazolecarboxamide formyltransferase / IMP cyclohydrolase: purH.

Adenine ribonucleotide degradation, AMP => Urate (module M00958, complete in this genome)
1) AMP => IMP. Reaction R00181. No gene is listed for this step.
2) IMP => Inosine. IMP + H2O <=> Inosine + Orthophosphate (R01126, EC 3.1.3.5, 3.1.3.-). Catalysed by 5'/3'-nucleotidase: surE (HaloA020_03120); GMP/IMP 5'-nucleotidase: HaloA020_36160.
3) From the substrate of step 1: AMP => Adenosine. AMP + H2O <=> Adenosine + Orthophosphate (R00183, EC 3.1.3.5). Catalysed by 5'/3'-nucleotidase: surE.
4) Adenosine => Inosine. Adenosine + H2O <=> Inosine + Ammonia (R01560, EC 3.5.4.4). Catalysed by purine-nucleoside/S-methyl-5'-thioadenosine phosphorylase / adenosine deaminase: HaloA020_05770.
5) Inosine <=> Hypoxanthine. Inosine + Orthophosphate <=> Hypoxanthine + alpha-D-Ribose 1-phosphate (R01863, EC 2.4.2.1). Catalysed by purine-nucleoside phosphorylase: deoD (HaloA020_20620); purine-nucleoside/S-methyl-5'-thioadenosine phosphorylase / adenosine deaminase: HaloA020_05770.
6) Hypoxanthine => Xanthine. Hypoxanthine + NAD+ + H2O <=> Xanthine + NADH + H+ (R01768, EC 1.17.1.4). Catalysed by xanthine dehydrogenase YagR molybdenum-binding subunit: HaloA020_09930; xanthine dehydrogenase YagS FAD-binding subunit: HaloA020_09940; xanthine dehydrogenase small subunit: xdhA (HaloA020_27840); xanthine dehydrogenase large subunit: xdhB (HaloA020_27830); xanthine dehydrogenase YagT iron-sulfur-binding subunit: HaloA020_09950.
7) Xanthine => Urate. Xanthine + NAD+ + H2O <=> Urate + NADH + H+ (R02103, EC 1.17.1.4). Catalysed by xanthine dehydrogenase YagR molybdenum-binding subunit: HaloA020_09930; xanthine dehydrogenase YagS FAD-binding subunit: HaloA020_09940; xanthine dehydrogenase small subunit: xdhA; xanthine dehydrogenase large subunit: xdhB; xanthine dehydrogenase YagT iron-sulfur-binding subunit: HaloA020_09950.

Guanine ribonucleotide biosynthesis, IMP => GDP,GTP (module M00050, complete in this genome)
1) IMP => Xanthosine 5'-phosphate. IMP + NAD+ + H2O <=> Xanthosine 5'-phosphate + NADH + H+ (R01130, EC 1.1.1.205). Catalysed by IMP dehydrogenase: guaB (HaloA020_19370).
2) Xanthosine 5'-phosphate => GMP. ATP + Xanthosine 5'-phosphate + Ammonia <=> AMP + Diphosphate + GMP (R01230, EC 6.3.5.2). Catalysed by GMP synthase (glutamine-hydrolysing): guaA (HaloA020_19380), HaloA020_20490. Alternatively: ATP + Xanthosine 5'-phosphate + L-Glutamine + H2O <=> AMP + Diphosphate + GMP + L-Glutamate (R01231, EC 6.3.5.2). Catalysed by GMP synthase (glutamine-hydrolysing): guaA, HaloA020_20490.
3) GMP <=> GDP. ATP + GMP <=> ADP + GDP (R00332, EC 2.7.4.8). Catalysed by guanylate kinase: gmk (HaloA020_11100).
4) GDP <=> GTP. ATP + GDP <=> ADP + GTP (R00330, EC 2.7.4.6). Catalysed by nucleoside-diphosphate kinase: ndk (HaloA020_17570).

Adenine ribonucleotide biosynthesis, IMP => ADP,ATP (module M00049, complete in this genome)
1) IMP => N6-(1,2-Dicarboxyethyl)-AMP. GTP + IMP + L-Aspartate <=> GDP + Orthophosphate + N6-(1,2-Dicarboxyethyl)-AMP (R01135, EC 6.3.4.4). Catalysed by adenylosuccinate synthase: purA (HaloA020_34160).
2) N6-(1,2-Dicarboxyethyl)-AMP => AMP. N6-(1,2-Dicarboxyethyl)-AMP <=> Fumarate + AMP (R01083, EC 4.3.2.2). Catalysed by adenylosuccinate lyase: HaloA020_22290.
3) AMP <=> ADP. ATP + AMP <=> 2 ADP (R00127, EC 2.7.4.3). Catalysed by adenylate kinase: adk (HaloA020_04520).
4) ADP <=> ATP. ATP + NDP <=> ADP + Nucleoside triphosphate (R00331, EC 2.7.4.6). Catalysed by nucleoside-diphosphate kinase: ndk.

Deoxyribonucleotide biosynthesis, ADP/GDP/CDP/UDP => dATP/dGTP/dCTP/dUTP (module M00053, complete in this genome)
1) ADP => dADP. dADP + Thioredoxin disulfide + H2O <=> Thioredoxin + ADP (R02017, EC 1.17.4.1). Catalysed by ribonucleoside-diphosphate reductase alpha chain: nrdJa (HaloA020_13160), nrdE2 (HaloA020_32940); ribonucleoside-diphosphate reductase beta chain: nrdF (HaloA020_32930).
2) dADP <=> dATP. ATP + dADP <=> ADP + dATP (R01137, EC 2.7.4.6). Catalysed by nucleoside-diphosphate kinase: ndk.
3) New starting compound: GDP => dGDP. dGDP + Thioredoxin disulfide + H2O <=> GDP + Thioredoxin (R02019, EC 1.17.4.1). Catalysed by ribonucleoside-diphosphate reductase alpha chain: nrdJa, nrdE2; ribonucleoside-diphosphate reductase beta chain: nrdF.
4) dGDP <=> dGTP. ATP + dGDP <=> ADP + dGTP (R01857, EC 2.7.4.6). Catalysed by nucleoside-diphosphate kinase: ndk.
5) New starting compound: CDP => dCDP. dCDP + Thioredoxin disulfide + H2O <=> Thioredoxin + CDP (R02024, EC 1.17.4.1). Catalysed by ribonucleoside-diphosphate reductase alpha chain: nrdJa, nrdE2; ribonucleoside-diphosphate reductase beta chain: nrdF.
6) dCDP => dCTP. ATP + dCDP <=> ADP + dCTP (R02326, EC 2.7.4.6). Catalysed by nucleoside-diphosphate kinase: ndk.
7) New starting compound: UDP => dUDP. dUDP + Thioredoxin disulfide + H2O <=> Thioredoxin + UDP (R02018, EC 1.17.4.1). Catalysed by ribonucleoside-diphosphate reductase alpha chain: nrdJa, nrdE2; ribonucleoside-diphosphate reductase beta chain: nrdF.
8) dUDP => dUTP. ATP + dUDP <=> ADP + dUTP (R02331, EC 2.7.4.6). Catalysed by nucleoside-diphosphate kinase: ndk.

Guanine ribonucleotide degradation, GMP => Urate (module M00959, complete in this genome)
1) GMP => Guanosine. GMP + H2O <=> Guanosine + Orthophosphate (R01227, EC 3.1.3.5, 3.1.3.-). Catalysed by 5'/3'-nucleotidase: surE; GMP/IMP 5'-nucleotidase: HaloA020_36160.
2) Guanosine <=> Guanine. Guanosine + Orthophosphate <=> Guanine + alpha-D-Ribose 1-phosphate (R02147, EC 2.4.2.1). Catalysed by purine-nucleoside phosphorylase: deoD; purine-nucleoside/S-methyl-5'-thioadenosine phosphorylase / adenosine deaminase: HaloA020_05770.
3) Guanine => Xanthine. Guanine + H2O <=> Xanthine + Ammonia (R01676, EC 3.5.4.3). Catalysed by guanine deaminase: HaloA020_27810.
4) Xanthine => Urate. Reaction R02103 (HaloA020_09930, HaloA020_09940, xdhA, xdhB, HaloA020_09950), as in step 7 of module M00958.

Purine degradation, xanthine => urea (module M00546, partly present)
1) Xanthine => Urate. Reaction R02103 (HaloA020_09930, HaloA020_09940, xdhA, xdhB, HaloA020_09950), as in step 7 of module M00958.
2) Urate => 5-Hydroxyisourate. Reaction R02106 or R09514. No gene is listed for this step.
3) 5-Hydroxyisourate => 5-Hydroxy-2-oxo-4-ureido-2,5-dihydro-1H-imidazole-5-carboxylate. 5-Hydroxyisourate + H2O <=> 5-Hydroxy-2-oxo-4-ureido-2,5-dihydro-1H-imidazole-5-carboxylate (R06601, EC 3.5.2.17). Catalysed by 5-hydroxyisourate hydrolase: HaloA020_04040, yedX (HaloA020_18210).
4) 5-Hydroxy-2-oxo-4-ureido-2,5-dihydro-1H-imidazole-5-carboxylate => (S)-Allantoin. 5-Hydroxy-2-oxo-4-ureido-2,5-dihydro-1H-imidazole-5-carboxylate <=> (S)-Allantoin + CO2 (R06604, EC 4.1.1.97). Catalysed by 2-oxo-4-hydroxy-4-carboxy-5-ureidoimidazoline decarboxylase: HaloA020_04050.
5) (S)-Allantoin <=> Allantoate. (S)-Allantoin + H2O <=> Allantoate (R02425, EC 3.5.2.5). Catalysed by allantoinase: HaloA020_03980.
6) Allantoate <=> Urea. Reaction R02422. No gene is listed for this step.

Further reactions
- D-Ribose 5-phosphate => 5-Phospho-alpha-D-ribose 1-diphosphate. ATP + D-Ribose 5-phosphate <=> AMP + 5-Phospho-alpha-D-ribose 1-diphosphate (R01049, EC 2.7.6.1). Catalysed by ribose-phosphate pyrophosphokinase: prs (HaloA020_23690).
- 1-(5'-Phosphoribosyl)-5-amino-4-imidazolecarboxamide <=> 5-Amino-4-imidazolecarboxyamide. 1-(5'-Phosphoribosyl)-5-amino-4-imidazolecarboxamide + Diphosphate <=> 5-Amino-4-imidazolecarboxyamide + 5-Phospho-alpha-D-ribose 1-diphosphate (R04378, EC 2.4.2.7). Catalysed by adenine phosphoribosyltransferase: apt (HaloA020_27380).
- AMP => Adenine. AMP + H2O <=> Adenine + D-Ribose 5-phosphate (R00182, EC 3.2.2.4). Catalysed by pyrimidine/purine-5'-nucleotide nucleosidase: HaloA020_31000.
- Adenine => Hypoxanthine. Adenine + H2O <=> Hypoxanthine + Ammonia (R01244, EC 3.5.4.2). Catalysed by adenine deaminase: HaloA020_27800.
- Hypoxanthine => IMP. IMP + Diphosphate <=> Hypoxanthine + 5-Phospho-alpha-D-ribose 1-diphosphate (R01132, EC 2.4.2.8). Catalysed by hypoxanthine phosphoribosyltransferase: hpt (HaloA020_27530).
- Adenine <=> Deoxyadenosine. Deoxyadenosine + Orthophosphate <=> Adenine + 2-Deoxy-D-ribose 1-phosphate (R02557, EC 2.4.2.1). Catalysed by purine-nucleoside phosphorylase: deoD.
- dAMP <=> dADP. ATP + dAMP <=> ADP + dADP (R01547, EC 2.7.4.3). Catalysed by adenylate kinase: adk.
- dAMP <=> Deoxyadenosine. dAMP + H2O <=> Deoxyadenosine + Orthophosphate (R02088, EC 3.1.3.5). Catalysed by 5'/3'-nucleotidase: surE.
- Deoxyinosine <=> Hypoxanthine. Deoxyinosine + Orthophosphate <=> Hypoxanthine + 2-Deoxy-D-ribose 1-phosphate (R02748, EC 2.4.2.1). Catalysed by purine-nucleoside phosphorylase: deoD.
- AMP <=> Adenine. AMP + Diphosphate <=> Adenine + 5-Phospho-alpha-D-ribose 1-diphosphate (R00190, EC 2.4.2.7). Catalysed by adenine phosphoribosyltransferase: apt.
- Adenosine <=> Adenine. Adenosine + Orthophosphate <=> Adenine + alpha-D-Ribose 1-phosphate (R01561, EC 2.4.2.1). Catalysed by purine-nucleoside phosphorylase: deoD; purine-nucleoside/S-methyl-5'-thioadenosine phosphorylase / adenosine deaminase: HaloA020_05770.
- Xanthine => Xanthosine 5'-phosphate. Xanthosine 5'-phosphate + Diphosphate <=> Xanthine + 5-Phospho-alpha-D-ribose 1-diphosphate (R02142, EC 2.4.2.22, 2.4.2.8). Catalysed by hypoxanthine phosphoribosyltransferase: hpt; xanthine phosphoribosyltransferase: gpt (HaloA020_27390).
- Xanthosine 5'-phosphate => Xanthosine. Xanthosine 5'-phosphate + H2O <=> Xanthosine + Orthophosphate (R02719, EC 3.1.3.5). Catalysed by 5'/3'-nucleotidase: surE.
- Xanthosine <=> Xanthine. Xanthosine + Orthophosphate <=> Xanthine + alpha-D-Ribose 1-phosphate (R02297, EC 2.4.2.1). Catalysed by purine-nucleoside phosphorylase: deoD.
- (S)-Allantoin <=> (R)(-)-Allantoin (R03925, EC 5.1.99.3). Catalysed by allantoin racemase: hyuE (HaloA020_03990).
- (S)-Ureidoglycine => (S)-Ureidoglycolate. (S)-Ureidoglycine + H2O <=> (S)-Ureidoglycolate + Ammonia (R05554, EC 3.5.3.26). Catalysed by (S)-ureidoglycine aminohydrolase: HaloA020_03920.
- (S)-Ureidoglycolate <=> Urea + Glyoxylate. (S)-Ureidoglycolate <=> Glyoxylate + Urea (R00776, EC 4.3.2.3). Catalysed by ureidoglycolate lyase: allA (HaloA020_03910).
- Urea => HCO3- + Ammonia. Urea + 2 H2O <=> HCO3- + 2 Ammonia (R13420, EC 3.5.1.5). Catalysed by urease subunit alpha: ureC (HaloA020_08880); urease subunit beta: ureB (HaloA020_08890); urease subunit gamma: ureA (HaloA020_08900).
- Oxamate => Oxalate + Ammonia. Oxamate + H2O <=> Oxalate + Ammonia (R11617, EC 3.5.1.126). Catalysed by oxamate amidohydrolase: HaloA020_22570.
- P1,P4-Bis(5'-adenosyl)tetraphosphate => ADP. P1,P4-Bis(5'-adenosyl)tetraphosphate + H2O <=> 2 ADP (R00125, EC 3.6.1.41). Catalysed by bis(5'-nucleosyl)-tetraphosphatase (symmetrical): apaH (HaloA020_02950).
- ATP => AMP. ATP + H2O <=> AMP + Diphosphate (R00087, EC 3.6.1.9). Catalysed by nucleoside triphosphate diphosphatase: mazG (HaloA020_32630).
- 3',5'-Cyclic AMP => AMP. 3',5'-Cyclic AMP + H2O <=> AMP (R00191, EC 3.1.4.53). Catalysed by 3',5'-cyclic-AMP phosphodiesterase: cpdA (HaloA020_34630).
- Guanine => GMP. GMP + Diphosphate <=> Guanine + 5-Phospho-alpha-D-ribose 1-diphosphate (R01229, EC 2.4.2.22, 2.4.2.8). Catalysed by hypoxanthine phosphoribosyltransferase: hpt; xanthine phosphoribosyltransferase: gpt.
- dGTP => dGMP. dGTP + H2O <=> dGMP + Diphosphate (R01855, EC 3.6.1.-). Catalysed by XTP/dITP diphosphohydrolase: rdgB (HaloA020_11760).
- dGMP <=> Deoxyguanosine. dGMP + H2O <=> Deoxyguanosine + Orthophosphate (R01968, EC 3.1.3.5). Catalysed by 5'/3'-nucleotidase: surE.
- dGMP <=> dGDP. ATP + dGMP <=> ADP + dGDP (R02090, EC 2.7.4.8). Catalysed by guanylate kinase: gmk.
- N6-Succino-2-amino-2'-deoxyadenylate => dZMP. N6-Succino-2-amino-2'-deoxyadenylate <=> dZMP + Fumarate (R12851, EC 4.3.2.2). Catalysed by adenylosuccinate lyase: HaloA020_22290.
- dZMP => dZDP. dZMP + ATP <=> dZDP + ADP (R12852, EC 2.7.4.8). Catalysed by guanylate kinase: gmk.
- dZDP => dZTP. dZDP + ATP <=> dZTP + ADP (R12853, EC 2.7.4.6). Catalysed by nucleoside-diphosphate kinase: ndk.
- Deoxyguanosine <=> Guanine. Deoxyguanosine + Orthophosphate <=> Guanine + 2-Deoxy-D-ribose 1-phosphate (R01969, EC 2.4.2.1). Catalysed by purine-nucleoside phosphorylase: deoD.
- dGTP => Deoxyguanosine. dGTP + H2O <=> Deoxyguanosine + Triphosphate (R01856, EC 3.1.5.1). Catalysed by dGTPase: HaloA020_12300.
- GTP => GMP. GTP + H2O <=> GMP + Diphosphate (R00426, EC 3.6.1.9). Catalysed by nucleoside triphosphate diphosphatase: mazG.
- GTP => Guanosine 3'-diphosphate 5'-triphosphate. ATP + GTP <=> AMP + Guanosine 3'-diphosphate 5'-triphosphate (R00429, EC 2.7.6.5). Catalysed by GTP pyrophosphokinase: relA (HaloA020_32640); GTP diphosphokinase / guanosine-3',5'-bis(diphosphate) 3'-diphosphatase: spoT (HaloA020_11080).
- Guanosine 3'-diphosphate 5'-triphosphate <=> Guanosine 3',5'-bis(diphosphate). Guanosine 3'-diphosphate 5'-triphosphate + H2O <=> Guanosine 3',5'-bis(diphosphate) + Orthophosphate (R03409, EC 3.6.1.11, 3.6.1.40). Catalysed by exopolyphosphatase / guanosine-5'-triphosphate,3'-diphosphate pyrophosphatase: ppx (HaloA020_16460).
- Guanosine 3',5'-bis(diphosphate) <=> GDP. Guanosine 3',5'-bis(diphosphate) + H2O <=> GDP + Diphosphate (R00336, EC 3.1.7.2). Catalysed by GTP diphosphokinase / guanosine-3',5'-bis(diphosphate) 3'-diphosphatase: spoT.
- IDP <=> ITP. ATP + IDP <=> ADP + ITP (R00722, EC 2.7.4.6). Catalysed by nucleoside-diphosphate kinase: ndk.
- ITP => IMP. ITP + H2O <=> IMP + Diphosphate (R00720, EC 3.6.1.66). Catalysed by XTP/dITP diphosphohydrolase: rdgB; nucleoside triphosphate diphosphatase: mazG.
- ADP-ribose => D-Ribose 5-phosphate. ADP-ribose + H2O <=> AMP + D-Ribose 5-phosphate (R01054, EC 3.6.1.13, 3.6.1.-). Catalysed by ADP-ribose diphosphatase: HaloA020_34650; ADP compounds hydrolase: HaloA020_36170.
- alpha-D-Ribose 1-phosphate <=> D-Ribose 5-phosphate (R01057, EC 5.4.2.2, 5.4.2.7). Catalysed by phosphoglucomutase: pgm (HaloA020_35450); phosphopentomutase: deoB (HaloA020_20630); phosphomannomutase / phosphoglucomutase: algC (HaloA020_16080).
- XTP => Xanthosine 5'-phosphate. XTP + H2O <=> Xanthosine 5'-phosphate + Diphosphate (R02720, EC 3.6.1.66). Catalysed by XTP/dITP diphosphohydrolase: rdgB.
- dIDP <=> dITP. ATP + dIDP <=> ADP + dITP (R03530, EC 2.7.4.6). Catalysed by nucleoside-diphosphate kinase: ndk.
- dITP => 2'-Deoxyinosine 5'-phosphate. dITP + H2O <=> 2'-Deoxyinosine 5'-phosphate + Diphosphate (R03531, EC 3.6.1.66). Catalysed by XTP/dITP diphosphohydrolase: rdgB.
- 3'-AMP => Adenosine. 3'-AMP + H2O <=> Adenosine + Orthophosphate (R01562, EC 3.1.3.6). Catalysed by 5'/3'-nucleotidase: surE.
- Guanosine 3'-phosphate => Guanosine. Guanosine 3'-phosphate + H2O <=> Guanosine + Orthophosphate (R02148, EC 3.1.3.6). Catalysed by 5'/3'-nucleotidase: surE.
- Sulfate => Adenylyl sulfate. ATP + Sulfate <=> Diphosphate + Adenylyl sulfate (R00529, EC 2.7.7.4). Catalysed by sulfate adenylyltransferase subunit 1: cysN (HaloA020_34610); sulfate adenylyltransferase subunit 2: cysD (HaloA020_34620).

Other genes on the map
- HaloA020_14270

Modules complete in this genome
- De novo purine biosynthesis, PRPP + glutamine => IMP (M00048)
- Adenine ribonucleotide biosynthesis, IMP => ADP,ATP (M00049)
- Guanine ribonucleotide biosynthesis, IMP => GDP,GTP (M00050)
- Deoxyribonucleotide biosynthesis, ADP/GDP/CDP/UDP => dATP/dGTP/dCTP/dUTP (M00053)
- PRPP biosynthesis, ribose-5P => PRPP (M00005)
- Guanine ribonucleotide degradation, GMP => Urate (M00959)
- Adenine ribonucleotide degradation, AMP => Urate (M00958)
